Glutamate metabolism in Escherichia coli DEC13B
Subsystem of AGORA2 Escherichia coli DEC13B, a genome-scale metabolic model of Escherichia coli DEC13B, version 2.01. It holds 13 reactions and 20 genes.

1. D-Glutamate hydro-lyase (cyclizing)
   D-Glutamate <-> 5-Oxo-D-proline + H2O  (cytosol)
   Genes: BE67_RS09575

2. glutamate racemase, EC 5.1.1.3
   D-Glutamate <-> L-glutamate  (cytosol)
   Genes: 868197.3.4073.peg

3. L-Alanine Transaminase, EC 2.6.1.2
   2-Oxoglutarate + L-alanine <-> L-glutamate + Pyruvate  (cytosol)
   Genes: 868197.3.2221.peg

4. ATP:L-glutamate 1-phosphotransferase
   ATP + L-glutamate + H+ <-> ADP + L-Glutamyl 1-phosphate  (cytosol)
   Genes: BE67_RS07935 or WP_000111269.1

5. Glutamine Synthetase, EC 6.3.1.2
   ATP + L-glutamate + Ammonium -> ADP + L-glutamine + H+ + phosphate  (cytosol)
   Genes: 868197.3.3921_18.peg

6. glutaminase, EC 1.4.1.13, 1.4.7.1, 3.5.1.2, 3.5.1.38, 4.3.3.6, 6.3.4.2, 6.3.5.2, 6.3.5.4, 6.3.5.5
   L-glutamine + H2O -> L-glutamate + Ammonium  (cytosol)
   Genes: 868197.3.1399.peg or 868197.3.467.peg

7. Glutamate Decarboxylase, EC 4.1.1.15
   L-glutamate + H+ -> 4-Aminobutanoate + CO2  (cytosol)
   Genes: BE67_RS04935 or (WP_000978647.1 or WP_001295380.1)

8. 4-aminobutyrate transaminase, EC 2.6.1.19
   4-Aminobutanoate + 2-Oxoglutarate -> L-glutamate + Succinic semialdehyde  (cytosol)
   Genes: BE67_RS09220 or BE67_RS15355

9. glutamate dehydrogenase (NADP), EC 1.4.1.4
   L-glutamate + H2O + NADP+ <-> 2-Oxoglutarate + H+ + NADPH + Ammonium  (cytosol)
   Genes: 868197.3.1664_8.peg

10. L-Glutamate:NADP+ oxidoreductase (transaminating), EC 1.4.1.13
   2 L-glutamate + NADP+ <-> 2-Oxoglutarate + L-glutamine + H+ + NADPH  (cytosol)
   Genes: (BE67_RS06325 or BE67_RS09335) and BE67_RS06330

11. glutamate synthase (NADH2), EC 1.4.1.13
   2-Oxoglutarate + L-glutamine + H+ + NADH -> 2 L-glutamate + NAD+  (cytosol)
   Genes: 868197.3.3260_1.peg or 868197.3.3261_2.peg

12. 1-pyrroline-5-carboxylate dehydrogenase, EC 1.5.1.12
   1-Pyrroline-5-carboxylate + 2 H2O + NAD+ -> L-glutamate + H+ + NADH  (cytosol)
   Genes: BE67_RS16915

13. 1-pyrroline-5-carboxylate dehydrogenase, EC 1.5.1.12
   L-Glutamate 5-semialdehyde + H2O + NAD+ -> L-glutamate + 2 H+ + NADH  (cytosol)
   Genes: BE67_RS16915